Path2Models BMID000000141334: Fatty acid degradation
Organism: Fusobacterium nucleatum subsp. nucleatum (strain ATCC 25586 / CIP 101130 / JCM 8532 / LMG 13131)
7 reactions and 8 genes.
The model assigns no subsystems; reactions are grouped by the KEGG pathway of their KEGG reaction, so a group may be only a fragment of its pathway. Arrows are two-way because the pipeline did not curate directions.

reaction | equation | compartment | EC | gene rule | PMID
MNXR54960_i: Butanoyl-CoA:oxygen 2-oxidoreductase | H(+) + crotonoyl-CoA(4-) + FADH2 <-> H(+) + butanoyl-CoA + FAD | intracellular | 1.3.3.6, 1.3.8.1, 1.3.8.7, 1.3.99.-, 1.3.99.2, 1.3.99.3 | FN0783 or FN1424 or FN1535 | -
MNXR343_i: butanoyl-CoA:acetyl-CoA C-butanoyltransferase | CoA + 3-oxohexanoyl-CoA <-> acetyl-CoA(4-) + butanoyl-CoA | intracellular | 2.3.1.155, 2.3.1.16, 2.3.1.9 | FN0495 | -
MNXR341_i: Acetyl-CoA:acetyl-CoA C-acetyltransferase | CoA + acetoacetyl-CoA(4-) <-> 2 acetyl-CoA(4-) | intracellular | 2.3.1.16, 2.3.1.9 | FN0495 | -
MNXR54961_i: Hexanoyl-CoA:(acceptor) 2,3-oxidoreductase | H(+) + FADH2 + trans-hex-2-enoyl-CoA <-> H(+) + hexanoyl-CoA + FAD | intracellular | 1.3.3.6, 1.3.8.1, 1.3.8.7, 1.3.8.8, 1.3.99.-, 1.3.99.13, 1.3.99.2, 1.3.99.3 | FN0783 or FN1424 or FN1535 | -
MNXR2003_i: Palmitate:CoA ligase (AMP-forming) | diphosphate(3-) + AMP + palmitoyl-CoA <-> palmitate + CoA + ATP | intracellular | 6.2.1.12, 6.2.1.3 | FN0867 or FN1122 | -
MNXR2899_i: (S)-3-Hydroxybutanoyl-CoA:NAD+ oxidoreductase | H(+) + NADH(2-) + acetoacetyl-CoA(4-) <-> (S)-3-hydroxybutanoyl-CoA(4-) + NAD(+) | intracellular | 1.1.1.157, 1.1.1.211, 1.1.1.35 | FN1019 | -
MNXR1863_i: (S)-3-Hydroxybutanoyl-CoA hydro-lyase | H2O + crotonoyl-CoA(4-) <-> (S)-3-hydroxybutanoyl-CoA(4-) | intracellular | 4.2.1.-, 4.2.1.116, 4.2.1.17, 4.2.1.55 | FN1020 | -

Genes: FN0783, FN1424, FN1535, FN0495, FN0867, FN1122, FN1019, FN1020